AGORA2 Blautia nov ERR2221279: Glyoxylate and dicarboxylate metabolism
Organism: Blautia nov ERR2221279
6 reactions and 21 genes.

1. Formate Dehydrogenase (FDH), EC 1.2.1.2
   Formate + NAD+ -> CO2 + NADH  (cytosol)
   Genes: ERR2221279.contigs.RAST.CDS.1428 or (ERR2221279.contigs.RAST.CDS.1356 or ERR2221279.contigs.RAST.CDS.293 or ERR2221279.contigs.RAST.CDS.3025 or ERR2221279.contigs.RAST.CDS.841 or ERR2221279.contigs.RAST.CDS.324 or ERR2221279.contigs.RAST.CDS.1855) or (ERR2221279.contigs.RAST.CDS.3105 or ERR2221279.contigs.RAST.CDS.200 or ERR2221279.contigs.RAST.CDS.1938)

2. Glyoxylate Oxidase (GLXO1)
   glyoxylate + H2O + NAD+ -> 2 H+ + NADH + oxalate(2-)  (cytosol)
   Genes: ERR2221279.contigs.RAST.CDS.4253 or ERR2221279.contigs.RAST.CDS.816 or ERR2221279.contigs.RAST.CDS.367

3. Phosphoglycolate Phosphatase (PGLYCP), EC 3.1.3.18
   2-phosphonatoglycolate(3-) + H2O -> glycolate + phosphate  (cytosol)
   Genes: ERR2221279.contigs.RAST.CDS.2985 or ERR2221279.contigs.RAST.CDS.4379 or ERR2221279.contigs.RAST.CDS.1044

4. L(+)-tartrate dehydratase (TARTD), EC 4.2.1.32
   L-tartrate -> H2O + Oxaloacetate  (cytosol)
   Genes: (ERR2221279.contigs.RAST.CDS.1990 or ERR2221279.contigs.RAST.CDS.4229) or ERR2221279.contigs.RAST.CDS.4228

5. tartronate semialdehyde reductase irreversible (TRSAR)
   2-Hydroxy-3-oxopropanoate + H+ + NADH -> D-glycerate + NAD+  (cytosol)
   Genes: ERR2221279.contigs.RAST.CDS.4942 or ERR2221279.contigs.RAST.CDS.4934

6. tartronate semialdehyde reductase, NADP (TRSARry), EC 1.1.1.60
   2-Hydroxy-3-oxopropanoate + H+ + NADPH <-> D-glycerate + NADP+  (cytosol)
   Genes: ERR2221279.contigs.RAST.CDS.4934 or ERR2221279.contigs.RAST.CDS.4942

Genes: ERR2221279.contigs.RAST.CDS.1428, ERR2221279.contigs.RAST.CDS.1356, ERR2221279.contigs.RAST.CDS.293, ERR2221279.contigs.RAST.CDS.3025, ERR2221279.contigs.RAST.CDS.841, ERR2221279.contigs.RAST.CDS.324, ERR2221279.contigs.RAST.CDS.1855, ERR2221279.contigs.RAST.CDS.3105, ERR2221279.contigs.RAST.CDS.200, ERR2221279.contigs.RAST.CDS.1938, ERR2221279.contigs.RAST.CDS.4253, ERR2221279.contigs.RAST.CDS.816, ERR2221279.contigs.RAST.CDS.367, ERR2221279.contigs.RAST.CDS.2985, ERR2221279.contigs.RAST.CDS.4379, ERR2221279.contigs.RAST.CDS.1044, ERR2221279.contigs.RAST.CDS.1990, ERR2221279.contigs.RAST.CDS.4229, ERR2221279.contigs.RAST.CDS.4228, ERR2221279.contigs.RAST.CDS.4942, ERR2221279.contigs.RAST.CDS.4934